Pathway: Pentose phosphate pathway - Sphingobium fuliginis ATCC 27551
KEGG pathway sufl00030
Organism: Sphingobium fuliginis ATCC 27551 (Prokaryotes > Bacteria > Alphaproteobacteria > Sphingobium)
The steps and any description are KEGG's general ones. This genome's genes are matched to them by orthology.
Only part of this genome's gene assignments is listed here.
Class: Metabolism > Carbohydrate metabolism

[Pentose phosphate pathway, non-oxidative phase, fructose-6P => ribose-5P (module M00007, complete in this genome)]
Step 1: D-Fructose 6-phosphate + D-Glyceraldehyde 3-phosphate <=> D-Erythrose 4-phosphate + D-Xylulose 5-phosphate (R01067, EC 2.2.1.1). Catalysed by transketolase: tkt (FIL70_09810).
Step 2: D-Erythrose 4-phosphate + D-Fructose 6-phosphate <=> Sedoheptulose 7-phosphate + D-Glyceraldehyde 3-phosphate. Sedoheptulose 7-phosphate + D-Glyceraldehyde 3-phosphate <=> D-Erythrose 4-phosphate + D-Fructose 6-phosphate (R08575, EC 2.2.1.2). Catalysed by transaldolase: fsa (FIL70_01240).
Step 3: Sedoheptulose 7-phosphate + D-Glyceraldehyde 3-phosphate <=> D-Ribose 5-phosphate + D-Xylulose 5-phosphate (R01641, EC 2.2.1.1). Catalysed by transketolase: tkt.
Step 4: D-Xylulose 5-phosphate <=> D-Ribulose 5-phosphate. Reaction R01529.
Step 5: D-Ribulose 5-phosphate <=> D-Ribose 5-phosphate. D-Ribose 5-phosphate <=> D-Ribulose 5-phosphate (R01056, EC 5.3.1.6). Catalysed by ribose 5-phosphate isomerase B: rpiB (FIL70_05535).

[Entner-Doudoroff pathway, glucose-6P => glyceraldehyde-3P + pyruvate (module M00008, complete in this genome)]
Step 1: beta-D-Glucose 6-phosphate => D-Glucono-1,5-lactone 6-phosphate. beta-D-Glucose 6-phosphate + NADP+ <=> D-Glucono-1,5-lactone 6-phosphate + NADPH + H+ (R02736, EC 1.1.1.363, 1.1.1.49). Catalysed by glucose-6-phosphate 1-dehydrogenase: zwf (FIL70_09195).
Step 2: D-Glucono-1,5-lactone 6-phosphate => 6-Phospho-D-gluconate. D-Glucono-1,5-lactone 6-phosphate + H2O <=> 6-Phospho-D-gluconate (R02035, EC 3.1.1.31). Catalysed by 6-phosphogluconolactonase: pgl (FIL70_09175).
Step 3: 6-Phospho-D-gluconate => 2-Dehydro-3-deoxy-6-phospho-D-gluconate. Reaction R02036.
Step 4: 2-Dehydro-3-deoxy-6-phospho-D-gluconate <=> D-Glyceraldehyde 3-phosphate + Pyruvate (R05605, EC 4.1.2.14). Catalysed by 2-dehydro-3-deoxyphosphogluconate aldolase / (4S)-4-hydroxy-2-oxoglutarate aldolase: eda (FIL70_09210).

[Pentose phosphate pathway (Pentose phosphate cycle) (module M00004, partly present)]
Step 1: beta-D-Glucose 6-phosphate => D-Glucono-1,5-lactone 6-phosphate. Reaction R02736 (zwf), as in step 1 of module M00008. Alternatively: beta-D-Glucose 6-phosphate + NAD+ <=> D-Glucono-1,5-lactone 6-phosphate + NADH + H+ (R10907, EC 1.1.1.363). Catalysed by glucose-6-phosphate 1-dehydrogenase: zwf.
Step 2: D-Glucono-1,5-lactone 6-phosphate => 6-Phospho-D-gluconate. Reaction R02035 (pgl), as in step 2 of module M00008.
Step 3: 6-Phospho-D-gluconate => D-Ribulose 5-phosphate. Reaction R01528 or R10221.
Step 4: D-Ribulose 5-phosphate <=> D-Xylulose 5-phosphate. Reaction R01529.
Step 5: From the product of step 3: D-Ribulose 5-phosphate <=> D-Ribose 5-phosphate. Reaction R01056 (rpiB), as in step 5 of module M00007.
Step 6: D-Ribose 5-phosphate + D-Xylulose 5-phosphate <=> Sedoheptulose 7-phosphate + D-Glyceraldehyde 3-phosphate. Reaction R01641 (tkt), as in step 3 of module M00007.
Step 7: Sedoheptulose 7-phosphate + D-Glyceraldehyde 3-phosphate <=> D-Erythrose 4-phosphate + D-Fructose 6-phosphate. Reaction R08575 (fsa), as in step 2 of module M00007.
Step 8: D-Erythrose 4-phosphate + D-Xylulose 5-phosphate <=> D-Fructose 6-phosphate + D-Glyceraldehyde 3-phosphate. Reaction R01067 (tkt), as in step 1 of module M00007.
Step 9: D-Fructose 6-phosphate <=> alpha-D-Glucose 6-phosphate. alpha-D-Glucose 6-phosphate <=> D-Fructose 6-phosphate (R13199, EC 5.3.1.9). Catalysed by glucose-6-phosphate isomerase: FIL70_07800.
Step 10: alpha-D-Glucose 6-phosphate <=> beta-D-Glucose 6-phosphate (R02739, EC 5.3.1.9). Catalysed by glucose-6-phosphate isomerase: FIL70_07800.

[Further reactions]
D-Fructose 1,6-bisphosphate <=> D-Glyceraldehyde 3-phosphate. D-Fructose 1,6-bisphosphate <=> Glycerone phosphate + D-Glyceraldehyde 3-phosphate (R01068, EC 4.1.2.13). Catalysed by fructose-bisphosphate aldolase, class I: FIL70_09795.
D-Ribose 5-phosphate <=> 5-Phospho-alpha-D-ribose 1-diphosphate. ATP + D-Ribose 5-phosphate <=> AMP + 5-Phospho-alpha-D-ribose 1-diphosphate (R01049, EC 2.7.6.1). Catalysed by ribose-phosphate pyrophosphokinase: FIL70_16245.
D-Fructose 1,6-bisphosphate => D-Fructose 6-phosphate. D-Fructose 1,6-bisphosphate + H2O <=> D-Fructose 6-phosphate + Orthophosphate (R00762, EC 3.1.3.11). Catalysed by fructose-1,6-bisphosphatase I: FIL70_10540; fructose-1,6-bisphosphatase II / sedoheptulose-1,7-bisphosphatase: glpX (FIL70_18160).
alpha-D-Glucose 6-phosphate <=> beta-D-Fructose 6-phosphate (R02740, EC 5.3.1.9). Catalysed by glucose-6-phosphate isomerase: FIL70_07800.
D-Gluconic acid => 6-Phospho-D-gluconate. ATP + D-Gluconic acid <=> ADP + 6-Phospho-D-gluconate (R01737, EC 2.7.1.12). Catalysed by gluconokinase: FIL70_23310.
D-Glucono-1,5-lactone => D-Gluconic acid. D-Glucono-1,5-lactone + H2O <=> D-Gluconic acid (R01519, EC 3.1.1.17). Catalysed by gluconolactonase: FIL70_05405, FIL70_06395, FIL70_20590, FIL70_21560, FIL70_23335.

[Modules complete in this genome]
PRPP biosynthesis, ribose-5P => PRPP (M00005)
Pentose phosphate pathway, non-oxidative phase, fructose-6P => ribose-5P (M00007)
Entner-Doudoroff pathway, glucose-6P => glyceraldehyde-3P + pyruvate (M00008)
